Phosphate and sulfur in Bradyrhizobium elkanii WSM2783
Subsystem of EMBL GEMs Bradyrhizobium elkanii WSM2783, a genome-scale metabolic model of Bradyrhizobium elkanii WSM2783. It holds 8 reactions and 2 genes.
The model file names no subsystems; reactions are grouped by the subsystem or pathway that their identifiers have in BiGG, VMH, KEGG or MetaCyc, so a group may be only a fragment of its pathway.

- O2 + Ethanesulfonate + Flavin mononucleotide reduced -> Acetaldehyde + FMN + H+ + H2O + Sulfite in the cytosol. FMN dependent monooxygenase  ethanesulfonate, encoded by WP_028165367.1.
- 4 H+ + 3 NADPH + Sulfite -> 3 H2O + Hydrogen sulfide + 3 NADP+ in the cytosol. Sulfite reductase  NADPH2 (EC 1.8.1.2), encoded by WP_028166462.1.
- Methanesulfonate + O2 + Flavin mononucleotide reduced -> Formaldehyde + FMN + H+ + H2O + Sulfite in the cytosol. FmnRD dependent monooxygenase  methanesulfonate, encoded by WP_028165367.1.
- O2 + Butanesulfonate + Flavin mononucleotide reduced -> Butanal + FMN + H+ + H2O + Sulfite in the cytosol. FMN dependent monooxygenase  butanesulfonate, encoded by WP_028165367.1.
- O2 + Flavin mononucleotide reduced + Hexanesulfonate -> FMN + H+ + H2O + Sulfite + Hexanal in the cytosol. FMN dependent monooxygenase  hexanesulfonate, encoded by WP_028165367.1.
- O2 + Taurine + Flavin mononucleotide reduced -> FMN + H+ + H2O + Sulfite + Aminoacetaldehyde in the cytosol. FMN dependent monooxygenase  taurine, encoded by WP_028165367.1.
- O2 + Flavin mononucleotide reduced + Sulfoacetate -> FMN + Glyoxylate + H+ + H2O + Sulfite in the cytosol. FMN dependent monooxygenase  sulfoacetate, encoded by WP_028165367.1.
- O2 + Flavin mononucleotide reduced + Isethionate -> FMN + Glycolaldehyde + H+ + H2O + Sulfite in the cytosol. FMN dependent monooxygenase  isethionate, encoded by WP_028165367.1.